Cardiolipin Biosynthesis CL(i-14:0/i-13:0/a-21:0/a-15:0)[rac] (PW521744)

Organism: Mus musculus
Category: Metabolic
Propagated by homology from PW394887

Description:
Cardiolipin (CL) is an important component of the inner mitochondrial membrane where it constitutes about 20% of the total lipid composition. It is essential for the optimal function of numerous enzymes that are involved in mitochondrial energy metabolism (Wikipedia). Cardiolipin biosynthesis occurs mainly in the mitochondria, but there also exists an alternative synthesis route for CDP-diacylglycerol that takes place in the endoplasmic reticulum. This second route may supplement this pathway. All membrane-localized enzymes are coloured dark green in the image. First, dihydroxyacetone phosphate (or glycerone phosphate) from glycolysis is used by the cytosolic enzyme glycerol-3-phosphate dehydrogenase [NAD(+)] to synthesize sn-glycerol 3-phosphate. Second, the mitochondrial outer membrane enzyme glycerol-3-phosphate acyltransferase esterifies an acyl-group to the sn-1 position of sn-glycerol 3-phosphate to form 1-acyl-sn-glycerol 3-phosphate (lysophosphatidic acid or LPA). Third, the enzyme 1-acyl-sn-glycerol-3-phosphate acyltransferase converts LPA into phosphatidic acid (PA or 1,2-diacyl-sn-glycerol 3-phosphate) by esterifying an acyl-group to the sn-2 position of the glycerol backbone. PA is then transferred to the inner mitochondrial membrane to continue cardiolipin synthesis. Fourth, magnesium-dependent phosphatidate cytidylyltransferase catalyzes the conversion of PA into CDP-diacylglycerol. Fifth, CDP-diacylglycerol--glycerol-3-phosphate 3-phosphatidyltransferase synthesizes phosphatidylglycerophosphate (PGP). Sixth, phosphatidylglycerophosphatase and protein-tyrosine phosphatase dephosphorylates PGP to form phosphatidylglycerol (PG). Last, cardiolipin synthase catalyzes the synthesis of cardiolipin by transferring a phosphatidyl group from a second CDP-diacylglycerol to PG. It requires a divalent metal cation cofactor.

Reactions among these elements:
1. Dihydroxyacetone phosphate + NADH => Glycerol 3-phosphate + NAD; catalysed by Glycerol-3-phosphate dehydrogenase [NAD(+)], cytoplasmic (Gpd1)
2. Isotetradecanoyl-CoA + Glycerol 3-phosphate => Coenzyme A + LysoPA(i-14:0/0:0); catalysed by Glycerol-3-phosphate acyltransferase
3. LysoPA(i-14:0/0:0) + Isotridecanoyl-CoA => PA(i-14:0/i-13:0) + Coenzyme A; catalysed by 1-Acyl-sn-glycerol-3-phosphate acyltransferase epsilon
4. Cytidine triphosphate + PA(i-14:0/i-13:0) => Pyrophosphate + CDP-DG(i-14:0/i-13:0); catalysed by Phosphatidate cytidylyltransferase 2
5. CDP-DG(i-14:0/i-13:0) + Glycerol 3-phosphate => PGP(i-14:0/i-13:0) + Cytidine monophosphate; catalysed by CDP-diacylglycerol--glycerol-3-phosphate 3-phosphatidyltransferase, mitochondrial

Proteins:
Glycerol-3-phosphate dehydrogenase [NAD(+)], cytoplasmic (Gpd1, P13707); Glycerol-3-phosphate dehydrogenase [NAD(+)], cytoplasmic (Gpd1, Q5DTS5); 1-Acyl-sn-glycerol-3-phosphate acyltransferase epsilon (Agpat5, Q9D1E8); 1-acyl-sn-glycerol-3-phosphate acyltransferase epsilon (Agpat5, Q8CGN6); Phosphatidate cytidylyltransferase 2 (Cds2, Q99L43); Phosphatidate cytidylyltransferase 2 (Cds2, Q6NSU1); CDP-diacylglycerol--glycerol-3-phosphate 3-phosphatidyltransferase, mitochondrial (Pgs1, Q8BHF7); CDP-diacylglycerol--glycerol-3-phosphate 3-phosphatidyltransferase, mitochondrial (Pgs1, Q8R4R7); Phosphatidylglycerophosphatase and protein-tyrosine phosphatase 1 (Ptpmt1, Q66GT5); Phosphatidylglycerophosphatase and protein-tyrosine phosphatase 1 (Ptpmt1, Q9D622); Glycerol-3-phosphate acyltransferase; Cardiolipin synthase

Genes in the diagram:
Gpam, Crls1

Metabolites:
CDP-DG(a-21:0/a-15:0); CDP-DG(i-14:0/i-13:0); Coenzyme A; Cytidine monophosphate; Cytidine triphosphate; Dihydroxyacetone phosphate; Glycerol 3-phosphate; Hydrogen Ion; Isotetradecanoyl-CoA; Isotridecanoyl-CoA; LysoPA(i-14:0/0:0); NAD; NADH; PA(i-14:0/i-13:0); PG(16:0/16:0); PGP(i-14:0/i-13:0); Phosphate; Pyrophosphate; Water